Cardiolipin Biosynthesis CL(i-12:0/i-12:0/i-21:0/a-15:0) (SMP0051334, PW052242)

Organism: Homo sapiens
Category: Disease

Summary
Cardiolipin (CL) is an important component of the inner mitochondrial membrane where it constitutes about 20% of the total lipid composition. It is essential for the optimal function of numerous enzymes that are involved in mitochondrial energy metabolism. (Wikipedia) Cardiolipin biosynthesis occurs mainly in the mitochondria, but there also exists an alternative synthesis route for CDP-diacylglycerol that takes place in the endoplasmic reticulum. This second route may supplement this pathway. All membrane-localized enzymes are coloured dark green in the image. First, dihydroxyacetone phosphate (or glycerone phosphate) from glycolysis is used by the cytosolic enzyme glycerol-3-phosphate dehydrogenase [NAD(+)] to synthesize sn-glycerol 3-phosphate. Second, the mitochondrial outer membrane enzyme glycerol-3-phosphate acyltransferase esterifies an acyl-group to the sn-1 position of sn-glycerol 3-phosphate to form 1-acyl-sn-glycerol 3-phosphate (lysophosphatidic acid or LPA). Third, the enzyme 1-acyl-sn-glycerol-3-phosphate acyltransferase converts LPA into phosphatidic acid (PA or 1,2-diacyl-sn-glycerol 3-phosphate) by esterifying an acyl-group to the sn-2 position of the glycerol backbone. PA is then transferred to the inner mitochondrial membrane to continue cardiolipin synthesis. Fourth, magnesium-dependent phosphatidate cytidylyltransferase catalyzes the conversion of PA into CDP-diacylglycerol. Fifth, CDP-diacylglycerol--glycerol-3-phosphate 3-phosphatidyltransferase synthesizes phosphatidylglycerophosphate (PGP). Sixth, phosphatidylglycerophosphatase and protein-tyrosine phosphatase dephosphorylates PGP to form phosphatidylglycerol (PG). Last, cardiolipin synthase catalyzes the synthesis of cardiolipin by transferring a phosphatidyl group from a second CDP-diacylglycerol to PG. It requires a divalent metal cation cofactor. Newly synthesized cardiolipins undergo remodeling, a process carried out by the enzyme tafazzin. A mutated tafazzin gene disrupts this post-synthetic remodeling and causes Barth syndrome (BTHS), an X-linked human disease (PMID: 16973164). BTHS patients seem to lack acyl specificity and consequently, many potential cardiolipin species can exist (PMID: 16226238).

Steps
1. NADH + Dihydroxyacetone phosphate + Hydrogen Ion => NAD + Glycerol 3-phosphate; catalyst: Glycerol-3-phosphate dehydrogenase [NAD(+)], cytoplasmic (GPD1)
2. Isododecanoyl-CoA + Glycerol 3-phosphate => Coenzyme A + LPA(i-12:0/0:0); catalyst: Glycerol-3-phosphate acyltransferase 1, mitochondrial (GPAM)
3. LPA(i-12:0/0:0) + Isododecanoyl-CoA => Coenzyme A + PA(i-12:0/i-12:0); catalyst: 1-acyl-sn-glycerol-3-phosphate acyltransferase epsilon (AGPAT5)
4. PA(i-12:0/i-12:0) + Cytidine triphosphate => Pyrophosphate + CDP-DG(i-12:0/i-12:0); catalyst: Phosphatidate cytidylyltransferase 2 (CDS2); EC 2.7.7.41
5. CDP-DG(i-12:0/i-12:0) + Glycerol 3-phosphate => Cytidine monophosphate + PGP(i-12:0/i-12:0); catalyst: CDP-diacylglycerol--glycerol-3-phosphate 3-phosphatidyltransferase, mitochondrial (PGS1); EC 2.7.8.5
6. Water + PGP(i-12:0/i-12:0) => PG(i-12:0/i-12:0) + Phosphate; catalyst: Phosphatidylglycerophosphatase and protein-tyrosine phosphatase 1 (PTPMT1)
7. PG(i-12:0/i-12:0) + CDP-DG(i-21:0/a-15:0) => Cytidine monophosphate + CL(i-12:0/i-12:0/i-21:0/a-15:0); catalyst: Cardiolipin synthase (CRLS1)

Linked pathways
Glycolysis via Dihydroxyacetone phosphate

Proteins
Phosphatidate cytidylyltransferase 2 (CDS2, O95674); Cardiolipin synthase (CRLS1, Q9UJA2); CDP-diacylglycerol--glycerol-3-phosphate 3-phosphatidyltransferase, mitochondrial (PGS1, Q32NB8); Glycerol-3-phosphate acyltransferase 1, mitochondrial (GPAM, Q9HCL2); Glycerol-3-phosphate dehydrogenase [NAD(+)], cytoplasmic (GPD1, P21695); Phosphatidylglycerophosphatase and protein-tyrosine phosphatase 1 (PTPMT1, Q8WUK0); 1-acyl-sn-glycerol-3-phosphate acyltransferase epsilon (AGPAT5, Q9NUQ2)

Metabolites
CDP-DG(i-12:0/i-12:0); CDP-DG(i-21:0/a-15:0); CL(i-12:0/i-12:0/i-21:0/a-15:0); Coenzyme A; Cytidine monophosphate; Cytidine triphosphate; Dihydroxyacetone phosphate; Glycerol 3-phosphate; Hydrogen Ion; Isododecanoyl-CoA; LPA(i-12:0/0:0); NAD; NADH; PA(i-12:0/i-12:0); PG(i-12:0/i-12:0); PGP(i-12:0/i-12:0); Phosphate; Pyrophosphate; Water

References
PMID 16678169, PMID 21173190, PMID 22409430, PMID 18238778, PMID 16460752, PMID 24549054, PMID 7772607, PMID 14702039, PMID 17974005